One subsystem of Rhodosporidium toruloides-GEM_v1.3.0 (ranaabarghout/kinGEMs), a genome-scale metabolic model of Rhodotorula toruloides NP11: 1569 reactions and 129 genes (part 5 of 8).
The model file names no subsystems; reactions are grouped by the subsystem or pathway that their identifiers have in BiGG, VMH, KEGG or MetaCyc, so a group may be only a fragment of its pathway.

- inositol-P-ceramide D (C24) [Golgi] → inositol-P-ceramide D (C24) [endoplasmic reticulum]. IPC transport, no gene assigned. Modeling reaction required for intercellular transport, gene unknown
- inositol-P-ceramide D (C24) [endoplasmic reticulum] → inositol-P-ceramide D (C24) [Golgi]. r_1855_reverse, no gene assigned.
- inositol-P-ceramide B (C26) [Golgi] → inositol-P-ceramide B (C26) [endoplasmic reticulum]. IPC transport, no gene assigned. Modeling reaction required for intercellular transport, gene unknown
- inositol-P-ceramide B (C26) [endoplasmic reticulum] → inositol-P-ceramide B (C26) [Golgi]. r_1857_reverse, no gene assigned.
- inositol-P-ceramide B' (C26) [Golgi] → inositol-P-ceramide B' (C26) [endoplasmic reticulum]. IPC transport, no gene assigned. Modeling reaction required for intercellular transport, gene unknown
- inositol-P-ceramide B' (C26) [endoplasmic reticulum] → inositol-P-ceramide B' (C26) [Golgi]. r_1858_reverse, no gene assigned.
- inositol-P-ceramide C (C26) [Golgi] → inositol-P-ceramide C (C26) [endoplasmic reticulum]. IPC transport, no gene assigned. Modeling reaction required for intercellular transport, gene unknown
- inositol-P-ceramide C (C26) [endoplasmic reticulum] → inositol-P-ceramide C (C26) [Golgi]. r_1859_reverse, no gene assigned.
- inositol-P-ceramide D (C26) [Golgi] → inositol-P-ceramide D (C26) [endoplasmic reticulum]. IPC transport, no gene assigned. Modeling reaction required for intercellular transport, gene unknown
- inositol-P-ceramide D (C26) [endoplasmic reticulum] → inositol-P-ceramide D (C26) [Golgi]. r_1860_reverse, no gene assigned.
- isoamylol [cytoplasm] → isoamylol [extracellular]. isoamyl alcohol transport, no gene assigned. Modeling reaction required for intercellular transport, gene unknown
- isoamylol [extracellular] → isoamylol [cytoplasm]. r_1863_reverse, no gene assigned.
- isoamylol [cytoplasm] → isoamylol [mitochondrion]. isoamyl alcohol transport, no gene assigned. Modeling reaction required for intercellular transport, gene unknown
- isoamylol [mitochondrion] → isoamylol [cytoplasm]. r_1864_reverse, no gene assigned.
- isobutanol [cytoplasm] → isobutanol [extracellular]. isobutyl alcohol transport, no gene assigned. Modeling reaction required for intercellular transport, gene unknown
- isobutanol [extracellular] → isobutanol [cytoplasm]. r_1868_reverse, no gene assigned.
- isobutanol [cytoplasm] → isobutanol [mitochondrion]. isobutyl alcohol transport, no gene assigned. Modeling reaction required for intercellular transport, gene unknown
- isobutanol [mitochondrion] → isobutanol [cytoplasm]. r_1869_reverse, no gene assigned.
- L-arabinitol [extracellular] → L-arabinitol [cytoplasm]. L-arabinitol transport, no gene assigned. Modeling reaction required for intercellular transport, gene unknown
- L-arabinitol [cytoplasm] → L-arabinitol [extracellular]. r_1876_reverse, no gene assigned.
- L-arabinose [extracellular] → L-arabinose [cytoplasm]. L-arabinoase transport, no gene assigned. Modeling reaction required for intercellular transport, gene unknown
- L-arabinose [cytoplasm] → L-arabinose [extracellular]. r_1877_reverse, no gene assigned.
- erythro-4-hydroxy-L-glutamic acid [cytoplasm] → erythro-4-hydroxy-L-glutamic acid [mitochondrion]. L-erythro-4-hydroxyglutamate transport, no gene assigned. Modeling reaction required for intercellular transport, gene unknown
- erythro-4-hydroxy-L-glutamic acid [mitochondrion] → erythro-4-hydroxy-L-glutamic acid [cytoplasm]. r_1884_reverse, no gene assigned.
- erythro-4-hydroxy-L-glutamic acid [cytoplasm] → erythro-4-hydroxy-L-glutamic acid [peroxisome]. L-erythro-4-hydroxyglutamate transport, no gene assigned. Modeling reaction required for intercellular transport, gene unknown
- erythro-4-hydroxy-L-glutamic acid [peroxisome] → erythro-4-hydroxy-L-glutamic acid [cytoplasm]. r_1885_reverse, no gene assigned.
- L-homoserine [extracellular] → L-homoserine [cytoplasm]. L-homoserine transport, no gene assigned. Modeling reaction required for intercellular transport, gene unknown
- L-homoserine [cytoplasm] → L-homoserine [extracellular]. r_1895_reverse, no gene assigned.
- L-glucitol [extracellular] → L-glucitol [cytoplasm]. L-sorbitol transport, no gene assigned. Modeling reaction required for intercellular transport, gene unknown
- L-glucitol [cytoplasm] → L-glucitol [extracellular]. r_1908_reverse, no gene assigned.
- L-sorbose [extracellular] → L-sorbose [cytoplasm]. L-sorbose transport, no gene assigned. Modeling reaction required for intercellular transport, gene unknown
- L-sorbose [cytoplasm] → L-sorbose [extracellular]. r_1910_reverse, no gene assigned.
- inositol phosphomannosylinositol phosphoceramide A (C24) [Golgi] → inositol phosphomannosylinositol phosphoceramide A (C24) [endoplasmic reticulum]. M(IP)2C transport, no gene assigned. Modeling reaction required for intercellular transport, gene unknown
- inositol phosphomannosylinositol phosphoceramide A (C24) [endoplasmic reticulum] → inositol phosphomannosylinositol phosphoceramide A (C24) [Golgi]. r_1920_reverse, no gene assigned.
- inositol phosphomannosylinositol phosphoceramide B (C24) [Golgi] → inositol phosphomannosylinositol phosphoceramide B (C24) [endoplasmic reticulum]. M(IP)2C transport, no gene assigned. Modeling reaction required for intercellular transport, gene unknown
- inositol phosphomannosylinositol phosphoceramide B (C24) [endoplasmic reticulum] → inositol phosphomannosylinositol phosphoceramide B (C24) [Golgi]. r_1921_reverse, no gene assigned.
- inositol phosphomannosylinositol phosphoceramide B' (C24) [Golgi] → inositol phosphomannosylinositol phosphoceramide B' (C24) [endoplasmic reticulum]. M(IP)2C transport, no gene assigned. Modeling reaction required for intercellular transport, gene unknown
- inositol phosphomannosylinositol phosphoceramide B' (C24) [endoplasmic reticulum] → inositol phosphomannosylinositol phosphoceramide B' (C24) [Golgi]. r_1922_reverse, no gene assigned.
- inositol phosphomannosylinositol phosphoceramide C (C24) [Golgi] → inositol phosphomannosylinositol phosphoceramide C (C24) [endoplasmic reticulum]. M(IP)2C transport, no gene assigned. Modeling reaction required for intercellular transport, gene unknown
- inositol phosphomannosylinositol phosphoceramide C (C24) [endoplasmic reticulum] → inositol phosphomannosylinositol phosphoceramide C (C24) [Golgi]. r_1923_reverse, no gene assigned.
- inositol phosphomannosylinositol phosphoceramide D (C24) [Golgi] → inositol phosphomannosylinositol phosphoceramide D (C24) [endoplasmic reticulum]. M(IP)2C transport, no gene assigned. Modeling reaction required for intercellular transport, gene unknown
- inositol phosphomannosylinositol phosphoceramide D (C24) [endoplasmic reticulum] → inositol phosphomannosylinositol phosphoceramide D (C24) [Golgi]. r_1924_reverse, no gene assigned.
- inositol phosphomannosylinositol phosphoceramide A (C26) [Golgi] → inositol phosphomannosylinositol phosphoceramide A (C26) [endoplasmic reticulum]. M(IP)2C transport, no gene assigned. Modeling reaction required for intercellular transport, gene unknown
- inositol phosphomannosylinositol phosphoceramide A (C26) [endoplasmic reticulum] → inositol phosphomannosylinositol phosphoceramide A (C26) [Golgi]. r_1925_reverse, no gene assigned.
- inositol phosphomannosylinositol phosphoceramide B (C26) [Golgi] → inositol phosphomannosylinositol phosphoceramide B (C26) [endoplasmic reticulum]. M(IP)2C transport, no gene assigned. Modeling reaction required for intercellular transport, gene unknown
- inositol phosphomannosylinositol phosphoceramide B (C26) [endoplasmic reticulum] → inositol phosphomannosylinositol phosphoceramide B (C26) [Golgi]. r_1926_reverse, no gene assigned.
- inositol phosphomannosylinositol phosphoceramide B' (C26) [Golgi] → inositol phosphomannosylinositol phosphoceramide B' (C26) [endoplasmic reticulum]. M(IP)2C transport, no gene assigned. Modeling reaction required for intercellular transport, gene unknown
- inositol phosphomannosylinositol phosphoceramide B' (C26) [endoplasmic reticulum] → inositol phosphomannosylinositol phosphoceramide B' (C26) [Golgi]. r_1927_reverse, no gene assigned.
- inositol phosphomannosylinositol phosphoceramide C (C26) [Golgi] → inositol phosphomannosylinositol phosphoceramide C (C26) [endoplasmic reticulum]. M(IP)2C transport, no gene assigned. Modeling reaction required for intercellular transport, gene unknown
- inositol phosphomannosylinositol phosphoceramide C (C26) [endoplasmic reticulum] → inositol phosphomannosylinositol phosphoceramide C (C26) [Golgi]. r_1928_reverse, no gene assigned.
- inositol phosphomannosylinositol phosphoceramide D (C26) [Golgi] → inositol phosphomannosylinositol phosphoceramide D (C26) [endoplasmic reticulum]. M(IP)2C transport, no gene assigned. Modeling reaction required for intercellular transport, gene unknown
- inositol phosphomannosylinositol phosphoceramide D (C26) [endoplasmic reticulum] → inositol phosphomannosylinositol phosphoceramide D (C26) [Golgi]. r_1929_reverse, no gene assigned.
- mannan [cytoplasm] → mannan [endoplasmic reticulum]. mannan transport, no gene assigned. Modeling reaction required for intercellular transport, gene unknown
- mannan [endoplasmic reticulum] → mannan [cytoplasm]. r_1932_reverse, no gene assigned.
- mannosylinositol phosphorylceramide A (C24) [Golgi] → mannosylinositol phosphorylceramide A (C24) [endoplasmic reticulum]. MIPC transport, no gene assigned. Modeling reaction required for intercellular transport, gene unknown
- mannosylinositol phosphorylceramide A (C24) [endoplasmic reticulum] → mannosylinositol phosphorylceramide A (C24) [Golgi]. r_1937_reverse, no gene assigned.
- mannosylinositol phosphorylceramide B (C24) [Golgi] → mannosylinositol phosphorylceramide B (C24) [endoplasmic reticulum]. MIPC transport, no gene assigned. Modeling reaction required for intercellular transport, gene unknown
- mannosylinositol phosphorylceramide B (C24) [endoplasmic reticulum] → mannosylinositol phosphorylceramide B (C24) [Golgi]. r_1938_reverse, no gene assigned.
- mannosylinositol phosphorylceramide B' (C24) [Golgi] → mannosylinositol phosphorylceramide B' (C24) [endoplasmic reticulum]. MIPC transport, no gene assigned. Modeling reaction required for intercellular transport, gene unknown
- mannosylinositol phosphorylceramide B' (C24) [endoplasmic reticulum] → mannosylinositol phosphorylceramide B' (C24) [Golgi]. r_1939_reverse, no gene assigned.
- mannosylinositol phosphorylceramide C (C24) [Golgi] → mannosylinositol phosphorylceramide C (C24) [endoplasmic reticulum]. MIPC transport, no gene assigned. Modeling reaction required for intercellular transport, gene unknown
- mannosylinositol phosphorylceramide C (C24) [endoplasmic reticulum] → mannosylinositol phosphorylceramide C (C24) [Golgi]. r_1940_reverse, no gene assigned.
- mannosylinositol phosphorylceramide D (C24) [Golgi] → mannosylinositol phosphorylceramide D (C24) [endoplasmic reticulum]. MIPC transport, no gene assigned. Modeling reaction required for intercellular transport, gene unknown
- mannosylinositol phosphorylceramide D (C24) [endoplasmic reticulum] → mannosylinositol phosphorylceramide D (C24) [Golgi]. r_1941_reverse, no gene assigned.
- mannosylinositol phosphorylceramide A (C26) [Golgi] → mannosylinositol phosphorylceramide A (C26) [endoplasmic reticulum]. MIPC transport, no gene assigned. Modeling reaction required for intercellular transport, gene unknown
- mannosylinositol phosphorylceramide A (C26) [endoplasmic reticulum] → mannosylinositol phosphorylceramide A (C26) [Golgi]. r_1942_reverse, no gene assigned.
- mannosylinositol phosphorylceramide B (C26) [Golgi] → mannosylinositol phosphorylceramide B (C26) [endoplasmic reticulum]. MIPC transport, no gene assigned. Modeling reaction required for intercellular transport, gene unknown
- mannosylinositol phosphorylceramide B (C26) [endoplasmic reticulum] → mannosylinositol phosphorylceramide B (C26) [Golgi]. r_1943_reverse, no gene assigned.
- mannosylinositol phosphorylceramide B' (C26) [Golgi] → mannosylinositol phosphorylceramide B' (C26) [endoplasmic reticulum]. MIPC transport, no gene assigned. Modeling reaction required for intercellular transport, gene unknown
- mannosylinositol phosphorylceramide B' (C26) [endoplasmic reticulum] → mannosylinositol phosphorylceramide B' (C26) [Golgi]. r_1944_reverse, no gene assigned.
- mannosylinositol phosphorylceramide C (C26) [Golgi] → mannosylinositol phosphorylceramide C (C26) [endoplasmic reticulum]. MIPC transport, no gene assigned. Modeling reaction required for intercellular transport, gene unknown
- mannosylinositol phosphorylceramide C (C26) [endoplasmic reticulum] → mannosylinositol phosphorylceramide C (C26) [Golgi]. r_1945_reverse, no gene assigned.
- mannosylinositol phosphorylceramide D (C26) [Golgi] → mannosylinositol phosphorylceramide D (C26) [endoplasmic reticulum]. MIPC transport, no gene assigned. Modeling reaction required for intercellular transport, gene unknown
- mannosylinositol phosphorylceramide D (C26) [endoplasmic reticulum] → mannosylinositol phosphorylceramide D (C26) [Golgi]. r_1946_reverse, no gene assigned.
- nicotinamide [cytoplasm] → nicotinamide [nucleus]. nicotinamide diffusion, no gene assigned. Modeling reaction required for intercellular transport, gene unknown
- nicotinamide [nucleus] → nicotinamide [cytoplasm]. r_1966_reverse, no gene assigned.
- TRX1 disulphide [cytoplasm] → TRX1 disulphide [peroxisome]. oxidized thioredoxin transport, no gene assigned. Modeling reaction required for intercellular transport, gene unknown
- TRX1 disulphide [peroxisome] → TRX1 disulphide [cytoplasm]. r_1991_reverse, no gene assigned.
- palmitoyl-CoA [cytoplasm] → palmitoyl-CoA [endoplasmic reticulum]. palmitoyl-CoA transport, no gene assigned. Modeling reaction required for intercellular transport, gene unknown
- palmitoyl-CoA [endoplasmic reticulum] → palmitoyl-CoA [cytoplasm]. r_1995_reverse, no gene assigned.
- palmitoyl-CoA [cytoplasm] → palmitoyl-CoA [endoplasmic reticulum membrane]. palmitoyl-CoA transport, cytoplasm-ER membrane, no gene assigned. Modeling reaction required for intercellular transport, gene unknown
- palmitoyl-CoA [endoplasmic reticulum membrane] → palmitoyl-CoA [cytoplasm]. r_3517_reverse, no gene assigned.
- palmitoyl-CoA [cytoplasm] → palmitoyl-CoA [lipid particle]. palmitoyl-CoA transport, cytoplasm-lipid particle, no gene assigned. Modeling reaction required for intercellular transport, gene unknown
- palmitoyl-CoA [lipid particle] → palmitoyl-CoA [cytoplasm]. r_3577_reverse, no gene assigned.
- pantetheine 4'-phosphate [cytoplasm] → pantetheine 4'-phosphate [mitochondrion]. panthetheine 4'-phosphate transport, no gene assigned. Modeling reaction required for intercellular transport, gene unknown
- pantetheine 4'-phosphate [mitochondrion] → pantetheine 4'-phosphate [cytoplasm]. r_1996_reverse, no gene assigned.
- phenylacetaldehyde [cytoplasm] → phenylacetaldehyde [extracellular]. phenylacetaldehyde transport, no gene assigned. Modeling reaction required for intercellular transport, gene unknown
- phenylacetaldehyde [extracellular] → phenylacetaldehyde [cytoplasm]. r_2002_reverse, no gene assigned.
- phenylacetaldehyde [cytoplasm] → phenylacetaldehyde [mitochondrion]. phenylacetaldehyde transport, no gene assigned. Modeling reaction required for intercellular transport, gene unknown
- phenylacetaldehyde [mitochondrion] → phenylacetaldehyde [cytoplasm]. r_2003_reverse, no gene assigned.
- protoporphyrinogen [cytoplasm] → protoporphyrinogen [mitochondrion]. protoporphyrinogen IX transport, no gene assigned. Modeling reaction required for intercellular transport, gene unknown
- protoporphyrinogen [mitochondrion] → protoporphyrinogen [cytoplasm]. r_2022_reverse, no gene assigned.
- PRPP [cytoplasm] → PRPP [mitochondrion]. PRPP transport, no gene assigned. Modeling reaction required for intercellular transport, gene unknown
- PRPP [mitochondrion] → PRPP [cytoplasm]. r_2023_reverse, no gene assigned.
- quinolinate [cytoplasm] → quinolinate [mitochondrion]. quinolinate transport, no gene assigned. Modeling reaction required for intercellular transport, gene unknown
- quinolinate [mitochondrion] → quinolinate [cytoplasm]. r_2036_reverse, no gene assigned.
- TRX1 [cytoplasm] → TRX1 [peroxisome]. reduced thioredoxin transport, no gene assigned. Modeling reaction required for intercellular transport, gene unknown
- TRX1 [peroxisome] → TRX1 [cytoplasm]. r_2037_reverse, no gene assigned.
- S-adenosyl-L-homocysteine [cytoplasm] → S-adenosyl-L-homocysteine [mitochondrion]. S-adenosyl-L-homocysteine transport, no gene assigned. Modeling reaction required for intercellular transport, gene unknown
- S-adenosyl-L-homocysteine [mitochondrion] → S-adenosyl-L-homocysteine [cytoplasm]. r_2042_reverse, no gene assigned.
- S-adenosyl-L-homocysteine [cytoplasm] → S-adenosyl-L-homocysteine [endoplasmic reticulum membrane]. S-adenosyl-L-homocysteine transport, cytoplasm-ER membrane, no gene assigned. Modeling reaction required for intercellular transport, gene unknown
- S-adenosyl-L-homocysteine [endoplasmic reticulum membrane] → S-adenosyl-L-homocysteine [cytoplasm]. r_3548_reverse, no gene assigned.
- squalene [cytoplasm] → squalene [endoplasmic reticulum]. squalene transport, no gene assigned. Modeling reaction required for intercellular transport, gene unknown
- squalene [endoplasmic reticulum] → squalene [cytoplasm]. r_2053_reverse, no gene assigned.
- (S)-2,3-epoxysqualene [endoplasmic reticulum] → (S)-2,3-epoxysqualene [cytoplasm]. squalene-2,3-epoxide transport, no gene assigned. Modeling reaction required for intercellular transport, gene unknown
- (S)-2,3-epoxysqualene [cytoplasm] → (S)-2,3-epoxysqualene [endoplasmic reticulum]. r_2054_reverse, no gene assigned.
- succinate [extracellular] → succinate [cytoplasm]. succinate transport, no gene assigned. Modeling reaction required for intercellular transport, gene unknown
- succinate [cytoplasm] → succinate [extracellular]. r_2057_reverse, no gene assigned.
- tetracosanoyl-CoA [cytoplasm] → tetracosanoyl-CoA [endoplasmic reticulum]. tetracosanoyl-CoA transport, no gene assigned. Modeling reaction required for intercellular transport, gene unknown
- tetracosanoyl-CoA [endoplasmic reticulum] → tetracosanoyl-CoA [cytoplasm]. r_2063_reverse, no gene assigned.
- tetracosanoyl-CoA [cytoplasm] → tetracosanoyl-CoA [endoplasmic reticulum membrane]. tetracosanoyl-CoA transport, cytoplasm-ER membrane, no gene assigned. Modeling reaction required for intercellular transport, gene unknown
- tetracosanoyl-CoA [endoplasmic reticulum membrane] → tetracosanoyl-CoA [cytoplasm]. r_3523_reverse, no gene assigned.
- tetracosanoyl-CoA [cytoplasm] → tetracosanoyl-CoA [lipid particle]. r_3599_reverse, no gene assigned.
- tetracosanoyl-CoA [lipid particle] → tetracosanoyl-CoA [cytoplasm]. tetracosanoyl-CoA transport, lipid particle-cytoplasm, no gene assigned. Modeling reaction required for intercellular transport, gene unknown
- tetracosanoyl-CoA [cytoplasm] → tetracosanoyl-CoA [cell envelope]. r_3614_reverse, no gene assigned.
- tetracosanoyl-CoA [cell envelope] → tetracosanoyl-CoA [cytoplasm]. tetracosanoyl-CoA transport, cell envelope-cytoplasm, no gene assigned. Modeling reaction required for intercellular transport, gene unknown
- H+ [cytoplasm] + trehalose [cytoplasm] → H+ [extracellular] + trehalose [extracellular]. trehalose transporter, encoded by RHTO_00228. Included by getModelFromHomology
- H+ [extracellular] + trehalose [extracellular] → H+ [cytoplasm] + trehalose [cytoplasm]. r_2079_reverse, encoded by RHTO_00228.
- trehalose [cytoplasm] → trehalose [vacuole]. trehalose vacuolar transport, no gene assigned. Modeling reaction required for intercellular transport, gene unknown
- trehalose [vacuole] → trehalose [cytoplasm]. r_2080_reverse, no gene assigned.
- tryptophol [cytoplasm] → tryptophol [extracellular]. tryptophol transport, no gene assigned. Modeling reaction required for intercellular transport, gene unknown
- tryptophol [extracellular] → tryptophol [cytoplasm]. r_2084_reverse, no gene assigned.
- tryptophol [cytoplasm] → tryptophol [mitochondrion]. tryptophol transport, no gene assigned. Modeling reaction required for intercellular transport, gene unknown
- tryptophol [mitochondrion] → tryptophol [cytoplasm]. r_2085_reverse, no gene assigned.
- 9H-xanthine [extracellular] → 9H-xanthine [cytoplasm]. xanthine transport, no gene assigned. Modeling reaction required for intercellular transport, gene unknown
- 9H-xanthine [cytoplasm] → 9H-xanthine [extracellular]. r_2101_reverse, no gene assigned.
- xylitol [extracellular] → xylitol [cytoplasm]. xylitol transport, no gene assigned. Modeling reaction required for intercellular transport, gene unknown
- xylitol [cytoplasm] → xylitol [extracellular]. r_2105_reverse, no gene assigned.
- 14-demethyllanosterol [extracellular] → 14-demethyllanosterol [cytoplasm]. 14-demethyllanosterol transport, no gene assigned. Modeling reaction required for intercellular transport, gene unknown
- 14-demethyllanosterol [cytoplasm] → 14-demethyllanosterol [extracellular]. r_2136_reverse, no gene assigned.
- butyrate [extracellular] → butyrate [cytoplasm]. butyrate (n-C4:0) transport, no gene assigned. Modeling reaction required for intercellular transport, gene unknown
- butyrate [cytoplasm] → butyrate [peroxisome]. butyrate (n-C4:0) transport, cytoplasm-peroxisome, no gene assigned. Modeling reaction required for intercellular transport, gene unknown
- butyrate [peroxisome] → butyrate [cytoplasm]. r_2229_reverse, no gene assigned.
- butyrate [cytoplasm] → butyrate [extracellular]. r_2190_reverse, no gene assigned.
- hexanoate [extracellular] → hexanoate [cytoplasm]. hexanoate (n-C6:0) transport, no gene assigned. Modeling reaction required for intercellular transport, gene unknown
- hexanoate [cytoplasm] → hexanoate [peroxisome]. hexanoate (n-C6:0) transport, cytoplasm-peroxisome, no gene assigned. Modeling reaction required for intercellular transport, gene unknown
- hexanoate [peroxisome] → hexanoate [cytoplasm]. r_2230_reverse, no gene assigned.
- hexanoate [cytoplasm] → hexanoate [extracellular]. r_2191_reverse, no gene assigned.
- oleate [extracellular] → oleate [cytoplasm]. octadecenoate (n-C18:1) transport, no gene assigned. Modeling reaction required for intercellular transport, gene unknown
- oleate [cytoplasm] → oleate [peroxisome]. octadecenoate (n-C18:1) transport, cytoplasm-peroxisome, no gene assigned. Modeling reaction required for intercellular transport, gene unknown
- oleate [peroxisome] → oleate [cytoplasm]. r_2231_reverse, no gene assigned.
- oleate [cytoplasm] → oleate [endoplasmic reticulum membrane]. oleate transport, cytoplasm-ER membrane, no gene assigned. Modeling reaction required for intercellular transport, gene unknown
- oleate [endoplasmic reticulum membrane] → oleate [cytoplasm]. r_3513_reverse, no gene assigned.
- oleate [cytoplasm] → oleate [lipid particle]. octadecenoate (n-C18:1) transport, cytoplasm-lipid particle, no gene assigned. Modeling reaction required for intercellular transport, gene unknown
- oleate [lipid particle] → oleate [cytoplasm]. r_3574_reverse, no gene assigned.
- oleate [cytoplasm] → oleate [extracellular]. r_2192_reverse, no gene assigned.
- oleate [cytoplasm] → oleate [cell envelope]. r_3611_reverse, no gene assigned.
- oleate [cell envelope] → oleate [cytoplasm]. oleate transport, cell envelope-cytoplasm, no gene assigned. Modeling reaction required for intercellular transport, gene unknown
- malonyl-CoA [cytoplasm] → malonyl-CoA [endoplasmic reticulum membrane]. malonyl-CoA transport, cytoplasm-ER membrane, no gene assigned. Modeling reaction required for intercellular transport, gene unknown
- malonyl-CoA [endoplasmic reticulum membrane] → malonyl-CoA [cytoplasm]. r_3514_reverse, no gene assigned.
- lauroyl-CoA [cytoplasm] → lauroyl-CoA [endoplasmic reticulum membrane]. lauroyl-CoA transport, cytoplasm-ER membrane, no gene assigned. Modeling reaction required for intercellular transport, gene unknown
- lauroyl-CoA [endoplasmic reticulum membrane] → lauroyl-CoA [cytoplasm]. r_3515_reverse, no gene assigned.
- lauroyl-CoA [cytoplasm] → lauroyl-CoA [lipid particle]. lauroyl-CoA transport, cytoplasm-lipid particle, no gene assigned. Modeling reaction required for intercellular transport, gene unknown
- lauroyl-CoA [lipid particle] → lauroyl-CoA [cytoplasm]. r_3575_reverse, no gene assigned.
- myristoyl-CoA [cytoplasm] → myristoyl-CoA [endoplasmic reticulum membrane]. myristoyl-CoA transport, cytoplasm-ER membrane, no gene assigned. Modeling reaction required for intercellular transport, gene unknown
- myristoyl-CoA [endoplasmic reticulum membrane] → myristoyl-CoA [cytoplasm]. r_3516_reverse, no gene assigned.
- myristoyl-CoA [cytoplasm] → myristoyl-CoA [lipid particle]. myristoyl-CoA transport, cytoplasm-lipid particle, no gene assigned. Modeling reaction required for intercellular transport, gene unknown
- myristoyl-CoA [lipid particle] → myristoyl-CoA [cytoplasm]. r_3576_reverse, no gene assigned.
- palmitoleoyl-CoA(4-) [cytoplasm] → palmitoleoyl-CoA(4-) [endoplasmic reticulum membrane]. palmitoleoyl-CoA transport, cytoplasm-ER membrane, no gene assigned. Modeling reaction required for intercellular transport, gene unknown
- palmitoleoyl-CoA(4-) [endoplasmic reticulum membrane] → palmitoleoyl-CoA(4-) [cytoplasm]. r_3518_reverse, no gene assigned.
- palmitoleoyl-CoA(4-) [cytoplasm] → palmitoleoyl-CoA(4-) [lipid particle]. palmitoleoyl-CoA transport, cytoplasm-lipid particle, no gene assigned. Modeling reaction required for intercellular transport, gene unknown
- palmitoleoyl-CoA(4-) [lipid particle] → palmitoleoyl-CoA(4-) [cytoplasm]. r_3578_reverse, no gene assigned.
- palmitoleoyl-CoA(4-) [cytoplasm] → palmitoleoyl-CoA(4-) [mitochondrial membrane]. palmitoleoyl-CoA transport, cytoplasm-mitochondrial membrane, no gene assigned. Modeling reaction required for intercellular transport, gene unknown
- palmitoleoyl-CoA(4-) [mitochondrial membrane] → palmitoleoyl-CoA(4-) [cytoplasm]. r_3670_reverse, no gene assigned.
- stearoyl-CoA [cytoplasm] → stearoyl-CoA [endoplasmic reticulum membrane]. stearoyl-CoA transport, cytoplasm-ER membrane, no gene assigned. Modeling reaction required for intercellular transport, gene unknown
- stearoyl-CoA [endoplasmic reticulum membrane] → stearoyl-CoA [cytoplasm]. r_3519_reverse, no gene assigned.
- stearoyl-CoA [cytoplasm] → stearoyl-CoA [lipid particle]. stearoyl-CoA transport, cytoplasm-lipid particle, no gene assigned. Modeling reaction required for intercellular transport, gene unknown
- stearoyl-CoA [lipid particle] → stearoyl-CoA [cytoplasm]. r_3579_reverse, no gene assigned.
- oleoyl-CoA [cytoplasm] → oleoyl-CoA [endoplasmic reticulum membrane]. oleoyl-CoA transport, cytoplasm-ER membrane, no gene assigned. Modeling reaction required for intercellular transport, gene unknown
- oleoyl-CoA [endoplasmic reticulum membrane] → oleoyl-CoA [cytoplasm]. r_3520_reverse, no gene assigned.
- oleoyl-CoA [cytoplasm] → oleoyl-CoA [lipid particle]. oleoyl-CoA transport, cytoplasm-lipid particle, no gene assigned. Modeling reaction required for intercellular transport, gene unknown
- oleoyl-CoA [lipid particle] → oleoyl-CoA [cytoplasm]. r_3580_reverse, no gene assigned.
- oleoyl-CoA [cytoplasm] → oleoyl-CoA [mitochondrial membrane]. oleoyl-CoA transport, cytoplasm-mitochondrial membrane, no gene assigned. Modeling reaction required for intercellular transport, gene unknown
- oleoyl-CoA [mitochondrial membrane] → oleoyl-CoA [cytoplasm]. r_3671_reverse, no gene assigned.
- icosanoyl-CoA [cytoplasm] → icosanoyl-CoA [endoplasmic reticulum membrane]. icosanoyl-CoA transport, cytoplasm-ER membrane, no gene assigned. Modeling reaction required for intercellular transport, gene unknown
- icosanoyl-CoA [endoplasmic reticulum membrane] → icosanoyl-CoA [cytoplasm]. r_3521_reverse, no gene assigned.
- icosanoyl-CoA [cytoplasm] → icosanoyl-CoA [cell envelope]. r_3612_reverse, no gene assigned.
- icosanoyl-CoA [cell envelope] → icosanoyl-CoA [cytoplasm]. icosanoyl-CoA transport, cell envelope-cytoplasm, no gene assigned. Modeling reaction required for intercellular transport, gene unknown
- docosanoyl-CoA [cytoplasm] → docosanoyl-CoA [endoplasmic reticulum membrane]. docosanoyl-CoA transport, cytoplasm-ER membrane, no gene assigned. Modeling reaction required for intercellular transport, gene unknown
- docosanoyl-CoA [endoplasmic reticulum membrane] → docosanoyl-CoA [cytoplasm]. r_3522_reverse, no gene assigned.
- docosanoyl-CoA [cytoplasm] → docosanoyl-CoA [lipid particle]. r_3598_reverse, no gene assigned.
- docosanoyl-CoA [lipid particle] → docosanoyl-CoA [cytoplasm]. docosanoyl-CoA transport, lipid particle-cytoplasm, no gene assigned. Modeling reaction required for intercellular transport, gene unknown
- docosanoyl-CoA [cytoplasm] → docosanoyl-CoA [cell envelope]. r_3613_reverse, no gene assigned.
- docosanoyl-CoA [cell envelope] → docosanoyl-CoA [cytoplasm]. docosanoyl-CoA transport, cell envelope-cytoplasm, no gene assigned. Modeling reaction required for intercellular transport, gene unknown
- CTP [cytoplasm] → CTP [endoplasmic reticulum membrane]. CTP transport, cytoplasm-ER membrane, no gene assigned. Modeling reaction required for intercellular transport, gene unknown
- CTP [endoplasmic reticulum membrane] → CTP [cytoplasm]. r_3538_reverse, no gene assigned.
- CDP-ethanolamine [cytoplasm] → CDP-ethanolamine [endoplasmic reticulum membrane]. CDP-ethanolamine transport, cytoplasm-ER membrane, no gene assigned. Modeling reaction required for intercellular transport, gene unknown
- CDP-ethanolamine [endoplasmic reticulum membrane] → CDP-ethanolamine [cytoplasm]. r_3541_reverse, no gene assigned.
- CDP-choline [cytoplasm] → CDP-choline [endoplasmic reticulum membrane]. CDP-choline transport, cytoplasm-ER membrane, no gene assigned. Modeling reaction required for intercellular transport, gene unknown
- CDP-choline [endoplasmic reticulum membrane] → CDP-choline [cytoplasm]. r_3542_reverse, no gene assigned.
- 1-phosphatidyl-1D-myo-inositol 4-phosphate (1-16:0, 2-18:1) [cell envelope] → 1-phosphatidyl-1D-myo-inositol 4-phosphate (1-16:0, 2-18:1) [cytoplasm]. 1-phosphatidyl-1D-myo-inositol 4-phosphate (1-16:0, 2-18:1) transport, cell envelope-cytoplasm, no gene assigned.
- 1-phosphatidyl-1D-myo-inositol 4-phosphate (1-16:0, 2-18:1) [cytoplasm] → 1-phosphatidyl-1D-myo-inositol 4-phosphate (1-16:0, 2-18:1) [cell envelope]. r_3628_reverse, no gene assigned.
- 1-phosphatidyl-1D-myo-inositol 4-phosphate (1-16:0, 2-18:1) [cell envelope] → 1-phosphatidyl-1D-myo-inositol 4-phosphate (1-16:0, 2-18:1) [endoplasmic reticulum membrane]. 1-phosphatidyl-1D-myo-inositol 4-phosphate (1-16:0, 2-18:1) transport, cell envelope-endoplasmic reticulum membrane, no gene assigned.
- 1-phosphatidyl-1D-myo-inositol 4-phosphate (1-16:0, 2-18:1) [endoplasmic reticulum membrane] → 1-phosphatidyl-1D-myo-inositol 4-phosphate (1-16:0, 2-18:1) [cell envelope]. t_0652_reverse, no gene assigned.
- 1-phosphatidyl-1D-myo-inositol 4-phosphate (1-18:0, 2-18:1) [cell envelope] → 1-phosphatidyl-1D-myo-inositol 4-phosphate (1-18:0, 2-18:1) [cytoplasm]. 1-phosphatidyl-1D-myo-inositol 4-phosphate (1-18:0, 2-18:1) transport, cell envelope-cytoplasm, no gene assigned.
- 1-phosphatidyl-1D-myo-inositol 4-phosphate (1-18:0, 2-18:1) [cytoplasm] → 1-phosphatidyl-1D-myo-inositol 4-phosphate (1-18:0, 2-18:1) [cell envelope]. r_3630_reverse, no gene assigned.
- 1-phosphatidyl-1D-myo-inositol 4-phosphate (1-18:0, 2-18:1) [cell envelope] → 1-phosphatidyl-1D-myo-inositol 4-phosphate (1-18:0, 2-18:1) [endoplasmic reticulum membrane]. 1-phosphatidyl-1D-myo-inositol 4-phosphate (1-18:0, 2-18:1) transport, cell envelope-endoplasmic reticulum membrane, no gene assigned.
- 1-phosphatidyl-1D-myo-inositol 4-phosphate (1-18:0, 2-18:1) [endoplasmic reticulum membrane] → 1-phosphatidyl-1D-myo-inositol 4-phosphate (1-18:0, 2-18:1) [cell envelope]. t_0655_reverse, no gene assigned.
- 1-phosphatidyl-1D-myo-inositol 3,5-bisphosphate (1-16:0, 2-18:1) [vacuolar membrane] → 1-phosphatidyl-1D-myo-inositol 3,5-bisphosphate (1-16:0, 2-18:1) [cytoplasm]. 1-phosphatidyl-1D-myo-inositol 3,5-bisphosphate (1-16:0, 2-18:1) transport, vacuolar membrane-cytoplasm, no gene assigned.
- 1-phosphatidyl-1D-myo-inositol 3,5-bisphosphate (1-16:0, 2-18:1) [cytoplasm] → 1-phosphatidyl-1D-myo-inositol 3,5-bisphosphate (1-16:0, 2-18:1) [vacuolar membrane]. r_3658_reverse, no gene assigned.
- 1-phosphatidyl-1D-myo-inositol 3,5-bisphosphate (1-16:0, 2-18:1) [vacuolar membrane] → 1-phosphatidyl-1D-myo-inositol 3,5-bisphosphate (1-16:0, 2-18:1) [cell envelope]. 1-phosphatidyl-1D-myo-inositol 3,5-bisphosphate (1-16:0, 2-18:1) transport, vacuolar membrane-cell envelope, no gene assigned.
- 1-phosphatidyl-1D-myo-inositol 3,5-bisphosphate (1-16:0, 2-18:1) [cell envelope] → 1-phosphatidyl-1D-myo-inositol 3,5-bisphosphate (1-16:0, 2-18:1) [vacuolar membrane]. r_3953_reverse, no gene assigned.
- 1-phosphatidyl-1D-myo-inositol 3,5-bisphosphate (1-18:0, 2-18:1) [vacuolar membrane] → 1-phosphatidyl-1D-myo-inositol 3,5-bisphosphate (1-18:0, 2-18:1) [cytoplasm]. 1-phosphatidyl-1D-myo-inositol 3,5-bisphosphate (1-18:0, 2-18:1) transport, vacuolar membrane-cytoplasm, no gene assigned.
- 1-phosphatidyl-1D-myo-inositol 3,5-bisphosphate (1-18:0, 2-18:1) [cytoplasm] → 1-phosphatidyl-1D-myo-inositol 3,5-bisphosphate (1-18:0, 2-18:1) [vacuolar membrane]. r_3660_reverse, no gene assigned.
- 1-phosphatidyl-1D-myo-inositol 3,5-bisphosphate (1-18:0, 2-18:1) [vacuolar membrane] → 1-phosphatidyl-1D-myo-inositol 3,5-bisphosphate (1-18:0, 2-18:1) [cell envelope]. 1-phosphatidyl-1D-myo-inositol 3,5-bisphosphate (1-18:0, 2-18:1) transport, vacuolar membrane-cell envelope, no gene assigned.
- 1-phosphatidyl-1D-myo-inositol 3,5-bisphosphate (1-18:0, 2-18:1) [cell envelope] → 1-phosphatidyl-1D-myo-inositol 3,5-bisphosphate (1-18:0, 2-18:1) [vacuolar membrane]. r_3955_reverse, no gene assigned.
- cerotic acid [endoplasmic reticulum membrane] → cerotic acid [lipid particle]. cerotic acid transport, ER membrane-lipid particle, no gene assigned. Modeling reaction required for intercellular transport, gene unknown
- cerotic acid [lipid particle] → cerotic acid [endoplasmic reticulum membrane]. r_3684_reverse, no gene assigned.
- cerotic acid [endoplasmic reticulum membrane] → cerotic acid [endoplasmic reticulum]. cerotic acid transport, ER membrane-ER, no gene assigned. Modeling reaction required for intercellular transport, gene unknown
- cerotic acid [endoplasmic reticulum] → cerotic acid [endoplasmic reticulum membrane]. r_3938_reverse, no gene assigned.
- cerotic acid [endoplasmic reticulum membrane] → cerotic acid [cell envelope]. r_3902_reverse, no gene assigned.
- cerotic acid [cell envelope] → cerotic acid [endoplasmic reticulum membrane]. cerotic acid transport, cell envelope-ER membrane, no gene assigned. Modeling reaction required for intercellular transport, gene unknown

Subsystem: Transport